One subsystem of Path2Models BMID000000141872, a genome-scale metabolic model of Burkholderia sp. YI23: 26 reactions and 67 genes.
The model assigns no subsystems; reactions are grouped by the KEGG pathway of their KEGG reaction, so a group may be only a fragment of its pathway. Arrows are two-way because the pipeline did not curate directions.

reaction | equation | compartment | EC | gene rule | PMID
(S)-3-Hydroxybutanoyl-CoA hydro-lyase | H2O + crotonoyl-CoA(4-) <-> (S)-3-hydroxybutanoyl-CoA(4-) | intracellular | 4.2.1.-, 4.2.1.116, 4.2.1.17, 4.2.1.55 | BYI23_A001430 or BYI23_A023040 or BYI23_B003550 or BYI23_D005960 or BYI23_D012560 | -
(S)-3-Hydroxybutanoyl-CoA:NADP+ oxidoreductase | H(+) + acetoacetyl-CoA(4-) + NADPH <-> (S)-3-hydroxybutanoyl-CoA(4-) + NADP(+) | intracellular | 1.1.1.157, 1.1.1.35 | BYI23_A014490 or BYI23_A016790 or BYI23_B010090 or BYI23_B012410 or BYI23_A003080 or BYI23_A012360 or BYI23_C009490 | -
4-hydroxybenzoate,NADPH:oxygen oxidoreductase (3-hydroxylating) | H2O + 3,4-dihydroxybenzoate + NADP(+) <-> H(+) + 4-hydroxybenzoate + dioxygen + NADPH | intracellular | 1.14.13.2, 1.14.13.33 | BYI23_B006470 | -
4-Hydroxybenzoyl-CoA hydrolase | H2O + 4-hydroxybenzoyl-CoA(4-) <-> H(+) + CoA + 4-hydroxybenzoate | intracellular | 3.1.2.23 | BYI23_D000280 or BYI23_D002080 | -
4-Hydroxybenzoate:CoA ligase (AMP-forming) | diphosphate(3-) + AMP + 4-hydroxybenzoyl-CoA(4-) <-> CoA + 4-hydroxybenzoate + ATP | intracellular | 6.2.1.27 | BYI23_D000280 or BYI23_D002080 | -
4-hydroxybenzoate,NADH:oxygen oxidoreductase (3-hydroxylating) | H2O + 3,4-dihydroxybenzoate + NAD(+) <-> H(+) + NADH(2-) + 4-hydroxybenzoate + dioxygen | intracellular | 1.14.13.33 | BYI23_B006470 | -
benzene,NADH:oxygene 1,2-oxidoreductase | H(+) + NADH(2-) + benzene + dioxygen <-> cis-1,2-dihydrobenzene-1,2-diol + NAD(+) | intracellular | 1.14.12.3 | BYI23_B001560 or BYI23_C011400 or BYI23_C013140 or BYI23_D003200 or BYI23_D006370 or BYI23_D006380 or BYI23_D006900 or BYI23_D008290 | -
phenol hydroxylase | H2O + phenol + NAD(+) <-> H(+) + NADH(2-) + benzene + dioxygen | intracellular | 1.14.13.- | BYI23_C000520 or BYI23_C000530 or BYI23_C000540 or BYI23_C000550 or BYI23_C000560 or BYI23_C000570 | -
phenol hydroxylase | H(+) + NADH(2-) + phenol + dioxygen <-> catechol + H2O + NAD(+) | intracellular | 1.14.13.-, 1.14.13.29, 1.14.13.7 | BYI23_C000520 or BYI23_C000530 or BYI23_C000540 or BYI23_C000550 or BYI23_C000560 or BYI23_C000570 | -
(1R,6S)-1,6-dihydroxycyclohexa-2,4-diene-1-carboxylate:NAD+ oxidoreductase (decarboxylating) | NADH(2-) + CO(2) + catechol <-> (1R,6S)-1,6-dihydroxycyclohexa-2,4-diene-1-carboxylate + NAD(+) | intracellular | 1.3.1.25 | BYI23_D002180 | -
R05621 | H(+) + NADH(2-) + benzoate + dioxygen <-> (1R,6S)-1,6-dihydroxycyclohexa-2,4-diene-1-carboxylate + NAD(+) | intracellular | 1.14.12.10 | BYI23_D002150 or BYI23_D002160 or BYI23_D002170 | -
R05622 | H(+) + benzoate + dioxygen + NADPH <-> (1R,6S)-1,6-dihydroxycyclohexa-2,4-diene-1-carboxylate + NADP(+) | intracellular | 1.14.12.10 | BYI23_D002150 or BYI23_D002160 or BYI23_D002170 | -
Catechol:oxygen 1,2-oxidoreductase(decyclizing) | 2 H(+) + cis,cis-muconate <-> catechol + dioxygen | intracellular | 1.13.11.1 | BYI23_A013710 or BYI23_C000510 or BYI23_C010690 or BYI23_D002140 or BYI23_E003790 | -
2,3-dihydroxybenzoate carboxy-lyase | H(+) + 2,3-dihydroxybenzoate <-> CO(2) + catechol | intracellular | 4.1.1.46 | BYI23_D006310 | -
4-Carboxymuconolactone carboxy-lyase | H(+) + 2-(carboxylatomethyl)-5-oxo-2,5-dihydro-2-furoate(2-) <-> CO(2) + 5-oxo-4,5-dihydro-2-furylacetate | intracellular | 4.1.1.44 | BYI23_A004420 or BYI23_A010180 | -
4-carboxymethylbut-3-en-4-olide enol-lactonohydrolase | H2O + 5-oxo-4,5-dihydro-2-furylacetate <-> H(+) + 3-oxoadipate | intracellular | 3.1.1.24 | BYI23_A001380 or BYI23_A010170 | -
Succinyl-CoA:3-oxoadipate CoA-transferase | 3-oxoadipate + succinyl-CoA(5-) <-> 3-oxoadipyl-CoA(5-) + succinate(2-) | intracellular | 2.8.3.6 | BYI23_A010130 or BYI23_A010140 | -
5-oxo-2,5-dihydrofuran-2-acetate delta3-delat2-isomerase | 5-oxo-2,5-dihydro-2-furylacetate <-> 5-oxo-4,5-dihydro-2-furylacetate | intracellular | 5.3.3.4 | BYI23_A013720 or BYI23_D002110 | -
Protocatechuate:oxygen 3,4-oxidoreductase (decyclizing) | 2 H(+) + 3-carboxy-cis,cis-muconate(3-) <-> 3,4-dihydroxybenzoate + dioxygen | intracellular | 1.13.11.3 | BYI23_B009400 or BYI23_B009410 | -
Acetyl-CoA:acetyl-CoA C-acetyltransferase | CoA + acetoacetyl-CoA(4-) <-> 2 acetyl-CoA(4-) | intracellular | 2.3.1.16, 2.3.1.9 | BYI23_A000880 or BYI23_A012380 or BYI23_A015160 or BYI23_A015240 or BYI23_A016090 or BYI23_C001360 or BYI23_D005760 or BYI23_F000590 | -
R04399 | (1E)-4-oxobut-1-ene-1,2,4-tricarboxylate + H2O <-> 2-hydroxy-4-oxobutane-1,2,4-tricarboxylate | intracellular | 4.2.1.-, 4.2.1.83 | BYI23_B002540 or BYI23_D009690 | -
4-carboxy-4-hydroxy-2-oxoadipate oxaloacetate-lyase (pyruvate-forming) | pyruvate + oxaloacetate <-> 2-hydroxy-4-oxobutane-1,2,4-tricarboxylate | intracellular | 4.1.3.17, 4.1.3.- | BYI23_D009680 | -
4-hydroxy-4-methyl-2-oxoglutarate pyruvate-lyase (pyruvate-forming) | 2 pyruvate <-> 4-hydroxy-4-methyl-2-oxoglutarate(2-) | intracellular | 4.1.3.17 | BYI23_D009680 | -
2-Carboxy-2,5-dihydro-5-oxofuran-2-acetate lyase (decyclizing) | H(+) + 3-carboxy-cis,cis-muconate(3-) <-> 2-(carboxylatomethyl)-5-oxo-2,5-dihydro-2-furoate(2-) | intracellular | 5.5.1.2 | BYI23_A010160 or BYI23_B002460 | -
2,5-Dihydro-5-oxofuran-2-acetate lyase (decyclizing) | H(+) + cis,cis-muconate <-> 5-oxo-2,5-dihydro-2-furylacetate | intracellular | 5.5.1.1 | BYI23_A013730 or BYI23_D002120 | -
R03966 | (3E)-2-oxohex-3-enedioate <-> (3E)-2-oxohex-3-enedioate | intracellular | 5.3.2.-, 5.3.2.6 | BYI23_C005700 or BYI23_C007090 or BYI23_D007230 | -

Genes: BYI23_A001430, BYI23_A023040, BYI23_B003550, BYI23_D005960, BYI23_D012560, BYI23_A000880, BYI23_A012380, BYI23_A015160, BYI23_A015240, BYI23_A016090, BYI23_C001360, BYI23_D005760, BYI23_F000590, BYI23_D000280, BYI23_D002080, BYI23_B001560, BYI23_C011400, BYI23_C013140, BYI23_D003200, BYI23_D006370, BYI23_D006380, BYI23_D006900, BYI23_D008290, BYI23_C000520, BYI23_C000530, BYI23_C000540, BYI23_C000550, BYI23_C000560, BYI23_C000570, BYI23_B006470, BYI23_B009400, BYI23_B009410, BYI23_B002540, BYI23_D009690, BYI23_D009680, BYI23_A010160, BYI23_B002460, BYI23_A004420, BYI23_A010180, BYI23_A014490, BYI23_A016790, BYI23_B010090, BYI23_B012410, BYI23_A003080, BYI23_A012360, BYI23_C009490, BYI23_D002180, BYI23_A001380, BYI23_A010170, BYI23_A013720, BYI23_D002110, BYI23_A013730, BYI23_D002120, BYI23_A013710, BYI23_C000510, BYI23_C010690, BYI23_D002140, BYI23_E003790, BYI23_D002150, BYI23_D002160, BYI23_D002170, BYI23_A010130, BYI23_A010140, BYI23_C005700, BYI23_C007090, BYI23_D007230, BYI23_D006310

Subsystem: Benzoate degradation